CoA synthesis in Haemophilus parainfluenzae T3T1
Subsystem of AGORA 1.03 Haemophilus parainfluenzae T3T1, a genome-scale metabolic model of Haemophilus parainfluenzae T3T1. It holds 11 reactions and 8 genes.

1. acyl-carrier protein synthase (ACPS1), EC 2.7.8.7
   apoprotein + Coenzyme A → acyl carrier protein + proton + adenosine 3,5-bismonophosphate(4-)  (cytosol)
   Genes: unknown gene

2. Pantothenate Kinase (PNTK), EC 2.7.1.33
   ATP + (R)-Pantothenate → D-4-Phosphopantothenate + ADP + proton  (cytosol)
   Genes: 862965.3.peg.655

3. Phosphopantothenate-Cysteine Ligase (PPNCL3), EC 6.3.2, 6.3.2.5
   D-4-Phosphopantothenate + ATP + L-cysteine → N-((R)-4-Phosphopantothenoyl)-L-cysteine + AMP + proton + Diphosphate  (cytosol)
   Genes: 862965.3.peg.74

4. Phosphopantothenoylcysteine Decarboxylase (PPCDC), EC 4.1.1.36
   N-((R)-4-Phosphopantothenoyl)-L-cysteine + proton → carbon dioxide + Pantetheine 4-phosphate  (cytosol)
   Genes: 862965.3.peg.74

5. Phosphopantetheine Adenylyltransferase (Ec 2.7.7.3) (PTPAT)
   ATP + proton + Pantetheine 4-phosphate → Dephospho-CoA + Diphosphate  (cytosol)
   Genes: 862965.3.peg.468

6. Dephospho Coenzyme A Kinase (DPCOAK), EC 2.7.1.24
   ATP + Dephospho-CoA → ADP + Coenzyme A + proton  (cytosol)
   Genes: 862965.3.peg.113

7. ATP:Pantothenate 4-Phosphotransferase (r0578)
   ATP + pantetheine ⇌ ADP + proton + Pantetheine 4-phosphate  (cytosol)
   Genes: g.3441.peg.1375

8. (R)-4-Phosphopantothenate:L-Cysteine Ligase Ec:6.3.2.5 (r0671)
   D-4-Phosphopantothenate + CTP + L-cysteine → N-((R)-4-Phosphopantothenoyl)-L-cysteine + CMP + proton + Diphosphate  (cytosol)
   Genes: g.3441.peg.1445

9. 2 dehydropantoate formaldehyde lyase 3 methyl 2 oxobutanoate forming (2DHPL)
   2-Dehydropantoate ⇌ 3-methyl-2-oxobutanoate + formaldehyde  (cytosol)
   Genes: g.3441.peg.233

10. 3-methyl-2-oxobutanoate hydroxymethyltransferase (MOHMT), EC 2.1.2.11
   3-methyl-2-oxobutanoate + Water + 5,10-Methylenetetrahydrofolate → 2-Dehydropantoate + 5,6,7,8-Tetrahydrofolate  (cytosol)
   Genes: g.3441.peg.233

11. 2 dehydropantoate 2 reductase (DPRr)
   2-Dehydropantoate + proton + Nicotinamide adenine dinucleotide phosphate - reduced ⇌ Nicotinamide adenine dinucleotide phosphate + (R)-Pantoate  (cytosol)
   Genes: g.3441.peg.1099

Genes: g.3441.peg.233, 862965.3.peg.113, g.3441.peg.1099, 862965.3.peg.655, 862965.3.peg.74, 862965.3.peg.468, g.3441.peg.1375, g.3441.peg.1445